AGORA 1.03 Nevskia ramosa DSM 11499: Miscellaneous
Organism: Nevskia ramosa DSM 11499
3 reactions and 8 genes.

1. Carboxylic Acid Dissociation (H2CO3D)
   carbon dioxide + Water <-> proton + Bicarbonate  (cytosol)
   Genes: g.207204.CDS.1802 or g.207204.CDS.1735 or g.207204.CDS.2865

2. Inorganic Triphosphatase (PPA2), EC 3.6.1.25
   Water + triphosphate(5-) -> proton + hydrogenphosphate + Diphosphate  (cytosol)

3. Peroxidase (Multiple Substrates) (PRDX), EC 1.11.1.21, 1.11.1.6, 1.11.1.7
   Hydrogen peroxide + methanol -> formaldehyde + 2 Water  (cytosol)
   Genes: (g.207204.CDS.2148 or g.207204.CDS.2121 or g.207204.CDS.1587 or g.207204.CDS.1295 or g.207204.CDS.901) or (g.207204.CDS.2148 or g.207204.CDS.901)

Genes: g.207204.CDS.1802, g.207204.CDS.1735, g.207204.CDS.2865, g.207204.CDS.2148, g.207204.CDS.2121, g.207204.CDS.1587, g.207204.CDS.1295, g.207204.CDS.901